Chloroalkane and chloroalkene degradation in Alicyclobacillus acidocaldarius subsp. acidocaldarius (strain ATCC 27009 / DSM 446 / 104-1A)
Subsystem of Path2Models BMID000000140735, a genome-scale metabolic model of Alicyclobacillus acidocaldarius subsp. acidocaldarius (strain ATCC 27009 / DSM 446 / 104-1A). It holds 9 reactions and 9 genes.
The model assigns no subsystems; reactions are grouped by the KEGG pathway of their KEGG reaction, so a group may be only a fragment of its pathway. Arrows are two-way because the pipeline did not curate directions.

- H(+) + glycolate + Cl(-) <=> chloroacetate + H2O in the intracellular. Chloroacetic acid halidohydrolase (EC 3.8.1.10, 3.8.1.2, 3.8.1.3, 3.8.1.9), encoded by Aaci_1951.
- 2 H(+) + NADH(2-) + chloroacetate <=> chloroacetaldehyde + H2O + NAD(+) in the intracellular. Chloroacetaldehyde:NAD+ oxidoreductase (EC 1.2.1.-, 1.2.1.3), encoded by Aaci_0316 or Aaci_0749 or Aaci_1057.
- H(+) + NADH(2-) + acetyl-CoA(4-) <=> CoA + oxirane + NAD(+) in the intracellular. R05351 (EC 1.1.1.-), encoded by Aaci_0910.
- H(+) + NADH(2-) + trans-3-Chloroallyl aldehyde <=> 3-chloroprop-2-en-1-ol + NAD(+) in the intracellular. trans-3-Chloro-2-propene-1-ol:NAD+ oxidoreductase (EC 1.1.1.1), encoded by Aaci_0919 or Aaci_0920 or Aaci_2394.
- H(+) + NADH(2-) + cis-3-Chloroallyl aldehyde <=> cis-3-chloroprop-2-en-1-ol + NAD(+) in the intracellular. cis-3-chloro-2-propene-1-ol:NAD+ oxidoreductase (EC 1.1.1.1), encoded by Aaci_0919 or Aaci_0920 or Aaci_2394.
- 4 H(+) + 3 Cl(-) + glyoxylate + NAD(+) <=> H(+) + NADH(2-) + trichloroethene + H2O + dioxygen in the intracellular. toluene dioxygenase (EC 1.14.12.11), encoded by Aaci_0991.
- 5 H(+) + 2 formate + 3 Cl(-) + NAD(+) <=> H(+) + NADH(2-) + trichloroethene + 2 H2O + dioxygen in the intracellular. toluene dioxygenase (EC 1.14.12.11), encoded by Aaci_0991.
- H2O + trans-3-Chloroallyl aldehyde <=> 2 H(+) + 3-chloroacrylate in the intracellular. R05237 (EC 1.2.1.3), encoded by Aaci_0316 or Aaci_0749 or Aaci_1057.
- H2O + cis-3-Chloroallyl aldehyde <=> 2 H(+) + cis-3-Chloroacrylic acid in the intracellular. R05238 (EC 1.2.1.3), encoded by Aaci_0316 or Aaci_0749 or Aaci_1057.